One subsystem of Gut microbiome atlas model msp_0726, a genome-scale metabolic model of Prevotella sp. CAG:755 (metagenomic species pangenome msp_0726): 7 reactions.
The model file names no subsystems; reactions are grouped by the subsystem or pathway that their identifiers have in BiGG, VMH, KEGG or MetaCyc, so a group may be only a fragment of its pathway.

reaction | equation | compartment | EC | gene rule | PMID
ATP:undecaprenol phosphotransferase | ATP + Undecaprenol -> ADP + Undecaprenylphosphate | cytosol | 2.7.1.66 | - | -
UDPMurAc(oyl-L-Ala-D-gamma-Glu-L-Lys-D-Ala-D-Ala):undecaprenyl- | Undecaprenylphosphate + UDPMurAc(oyl-L-Ala-D-gamma-Glu-L-Lys-D-Ala-D-Ala) <-> UMP + MurAc(oyl-L-Ala-D-gamma-Glu-L-Lys-D-Ala-D-Ala)-diphospho- undecaprenol | cytosol | 2.7.8.13 | - | -
UDPMurAc(oyl-L-Ala-D-gamma-Glu-L-Lys-D-Ala-D-Ala):undecaprenyl- | Undecaprenylphosphate + UDP-N-acetylmuramoyl-L-alanyl-D-glutamyl-6-carboxy-L-lysyl-D-alanyl- D-alanine <-> UMP + Undecaprenyl-diphospho-N-acetylmuramoyl-L-alanyl-D-glutamyl-meso-2-6-diaminopimeloyl-D-alanyl-D-alanine | cytosol | 2.7.8.13 | - | -
UDP-N-acetylglucosamine-N-acetylmuramyl-(pentapeptide)pyrophosphoryl-undecaprenol N-acetylglucosamine transferase | UDP-N-acetylglucosamine + Undecaprenyl-diphospho-N-acetylmuramoyl-L-alanyl-D-glutamyl-meso-2-6-diaminopimeloyl-D-alanyl-D-alanine <-> UDP + Undecaprenyl-diphospho-N-acetylmuramoyl--N-acetylglucosamine-L-ala-D-glu-meso-2-6-diaminopimeloyl-D-ala-D-ala | cytosol | 2.4.1.227 | - | -
UDP-N-acetylglucosamine-N-acetylmuramyl-(pentapeptide)pyrophosphoryl-undecaprenol N-acetylglucosamine transferase | UDP-N-acetylglucosamine + MurAc(oyl-L-Ala-D-gamma-Glu-L-Lys-D-Ala-D-Ala)-diphospho- undecaprenol <-> UDP + Undecaprenyl-diphospho-N-acetylmuramoyl-(N-acetylglucosamine)-L-alanyl-gamma-D-glutamyl-L-lysyl-D-alanyl-D-alanine | cytosol | 2.4.1.227 | - | -
Undecaprenyl-diphospho-N-acetylmuramoyl-(N-acetylglucosamine)- | ATP + NH3 + Undecaprenyl-diphospho-N-acetylmuramoyl-(N-acetylglucosamine)-L-alanyl-gamma-D-glutamyl-L-lysyl-D-alanyl-D-alanine -> ADP + Phosphate + H+ + Undecaprenyl-diphospho-N-acetylmuramoyl-(N-acetylglucosamine)-L-alanyl-D-isoglutaminyl-L-lysyl-D-alanyl-D-alanine | cytosol | 6.3.1.2 | - | -
Undecaprenyl-diphosphate phosphohydrolase | H2O + Bactoprenyl diphosphate -> Phosphate + H+ + Undecaprenylphosphate | cytosol | 3.6.1.27 | - | -

Subsystem: Peptidoglycan biosynthesis